Pathway: Carbon metabolism - Methylomonas koyamae
KEGG pathway mko01200
Organism: Methylomonas koyamae (Prokaryotes > Bacteria > other Gammaproteobacteria > Methylomonas)
The steps and any description are KEGG's general ones. This genome's genes are matched to them by orthology.
Class: Pathway map

[Pentose phosphate pathway (Pentose phosphate cycle) (module M00004, complete in this genome)]
Step 1: beta-D-Glucose 6-phosphate => D-Glucono-1,5-lactone 6-phosphate. beta-D-Glucose 6-phosphate + NADP+ <=> D-Glucono-1,5-lactone 6-phosphate + NADPH + H+ (R02736, EC 1.1.1.363, 1.1.1.49). Catalysed by glucose-6-phosphate 1-dehydrogenase: MKLM6_2894, MKLM6_3579. Alternatively: beta-D-Glucose 6-phosphate + NAD+ <=> D-Glucono-1,5-lactone 6-phosphate + NADH + H+ (R10907, EC 1.1.1.363). Catalysed by glucose-6-phosphate 1-dehydrogenase: MKLM6_2894, MKLM6_3579.
Step 2: D-Glucono-1,5-lactone 6-phosphate => 6-Phospho-D-gluconate. D-Glucono-1,5-lactone 6-phosphate + H2O <=> 6-Phospho-D-gluconate (R02035, EC 3.1.1.31). Catalysed by 6-phosphogluconolactonase: MKLM6_2895.
Step 3: 6-Phospho-D-gluconate => D-Ribulose 5-phosphate. 6-Phospho-D-gluconate + NADP+ <=> D-Ribulose 5-phosphate + CO2 + NADPH + H+ (R01528, EC 1.1.1.44). Catalysed by 6-phosphogluconate dehydrogenase: MKLM6_2897. Alternatively: 6-Phospho-D-gluconate + NAD+ <=> D-Ribulose 5-phosphate + CO2 + NADH + H+ (R10221, EC 1.1.1.343). Catalysed by 6-phosphogluconate dehydrogenase: MKLM6_2897.
Step 4: D-Ribulose 5-phosphate <=> D-Xylulose 5-phosphate (R01529, EC 5.1.3.1). Catalysed by ribulose-phosphate 3-epimerase: MKLM6_2908.
Step 5: From the product of step 3: D-Ribulose 5-phosphate <=> D-Ribose 5-phosphate. D-Ribose 5-phosphate <=> D-Ribulose 5-phosphate (R01056, EC 5.3.1.6). Catalysed by ribose 5-phosphate isomerase A: MKLM6_0944.
Step 6: D-Ribose 5-phosphate + D-Xylulose 5-phosphate <=> Sedoheptulose 7-phosphate + D-Glyceraldehyde 3-phosphate. Sedoheptulose 7-phosphate + D-Glyceraldehyde 3-phosphate <=> D-Ribose 5-phosphate + D-Xylulose 5-phosphate (R01641, EC 2.2.1.1). Catalysed by transketolase: MKLM6_0538, MKLM6_0591.
Step 7: Sedoheptulose 7-phosphate + D-Glyceraldehyde 3-phosphate <=> D-Erythrose 4-phosphate + D-Fructose 6-phosphate (R08575, EC 2.2.1.2). Catalysed by transaldolase: MKLM6_0540.
Step 8: D-Erythrose 4-phosphate + D-Xylulose 5-phosphate <=> D-Fructose 6-phosphate + D-Glyceraldehyde 3-phosphate. D-Fructose 6-phosphate + D-Glyceraldehyde 3-phosphate <=> D-Erythrose 4-phosphate + D-Xylulose 5-phosphate (R01067, EC 2.2.1.1). Catalysed by transketolase: MKLM6_0538, MKLM6_0591.
Step 9: D-Fructose 6-phosphate <=> alpha-D-Glucose 6-phosphate. alpha-D-Glucose 6-phosphate <=> D-Fructose 6-phosphate (R13199, EC 5.3.1.9). Catalysed by glucose-6-phosphate isomerase: MKLM6_3868.
Step 10: alpha-D-Glucose 6-phosphate <=> beta-D-Glucose 6-phosphate (R02739, EC 5.3.1.9). Catalysed by glucose-6-phosphate isomerase: MKLM6_3868.

[Citrate cycle (TCA cycle, Krebs cycle) (module M00009, complete in this genome)]
Step 1: Acetyl-CoA + Oxaloacetate <=> Citrate. Citrate + CoA <=> Acetyl-CoA + H2O + Oxaloacetate (R00351, EC 2.3.3.1). Catalysed by citrate synthase: MKLM6_1981, MKLM6_3854.
Step 2: Citrate => Isocitrate. Citrate <=> cis-Aconitate + H2O (R01325, EC 4.2.1.3). Catalysed by aconitate hydratase 2 / 2-methylisocitrate dehydratase: MKLM6_2354. Then: Isocitrate <=> cis-Aconitate + H2O (R01900, EC 4.2.1.3). Catalysed by aconitate hydratase 2 / 2-methylisocitrate dehydratase: MKLM6_2354. Alternatively: Citrate <=> Isocitrate (R01324, EC 4.2.1.3). Catalysed by aconitate hydratase 2 / 2-methylisocitrate dehydratase: MKLM6_2354.
Step 3: Isocitrate => 2-Oxoglutarate. Isocitrate + NADP+ <=> Oxalosuccinate + NADPH + H+ (R01899, EC 1.1.1.42). Catalysed by isocitrate dehydrogenase: MKLM6_4066. Then: Oxalosuccinate <=> 2-Oxoglutarate + CO2 (R00268, EC 1.1.1.42). Catalysed by isocitrate dehydrogenase: MKLM6_4066. Alternatively: Isocitrate + NADP+ <=> 2-Oxoglutarate + CO2 + NADPH + H+ (R00267, EC 1.1.1.42). Catalysed by isocitrate dehydrogenase: MKLM6_4066. Alternatively: Isocitrate + NAD+ <=> 2-Oxoglutarate + CO2 + NADH + H+ (R00709, EC 1.1.1.41). Catalysed by isocitrate dehydrogenase (NAD+): MKLM6_2356.
Step 4: 2-Oxoglutarate + Enzyme N6-(lipoyl)lysine => [Dihydrolipoyllysine-residue succinyltransferase] S-succinyldihydrolipoyllysine. 2-Oxoglutarate + Thiamin diphosphate <=> 3-Carboxy-1-hydroxypropyl-ThPP + CO2 (R00621, EC 1.2.4.2). Catalysed by 2-oxoglutarate dehydrogenase E1 component: MKLM6_2471. Then: 3-Carboxy-1-hydroxypropyl-ThPP + Enzyme N6-(lipoyl)lysine <=> [Dihydrolipoyllysine-residue succinyltransferase] S-succinyldihydrolipoyllysine + Thiamin diphosphate (R03316, EC 1.2.4.2). Catalysed by 2-oxoglutarate dehydrogenase E1 component: MKLM6_2471. Alternatively: 2-Oxoglutarate + Enzyme N6-(lipoyl)lysine <=> [Dihydrolipoyllysine-residue succinyltransferase] S-succinyldihydrolipoyllysine + CO2 (R01700, EC 1.2.4.2). Catalysed by 2-oxoglutarate dehydrogenase E1 component: MKLM6_2471.
Step 5: [Dihydrolipoyllysine-residue succinyltransferase] S-succinyldihydrolipoyllysine => Succinyl-CoA + Enzyme N6-(dihydrolipoyl)lysine. Succinyl-CoA + Enzyme N6-(dihydrolipoyl)lysine <=> CoA + [Dihydrolipoyllysine-residue succinyltransferase] S-succinyldihydrolipoyllysine (R02570, EC 2.3.1.61). Catalysed by 2-oxoglutarate dehydrogenase E2 component (dihydrolipoamide succinyltransferase): MKLM6_2472.
Step 6: Enzyme N6-(dihydrolipoyl)lysine => Enzyme N6-(lipoyl)lysine. Enzyme N6-(dihydrolipoyl)lysine + NAD+ <=> Enzyme N6-(lipoyl)lysine + NADH + H+ (R07618, EC 1.8.1.4). Catalysed by dihydrolipoyl dehydrogenase: MKLM6_0165.
Step 7: Succinyl-CoA <=> Succinate. ATP + Succinate + CoA <=> ADP + Orthophosphate + Succinyl-CoA (R00405, EC 6.2.1.5). Catalysed by succinyl-CoA synthetase alpha subunit: MKLM6_3657; succinyl-CoA synthetase beta subunit: MKLM6_3656.
Step 8: Succinate <=> Fumarate. Quinone + Succinate <=> Hydroquinone + Fumarate (R02164, EC 1.3.5.1). Catalysed by succinate dehydrogenase flavoprotein subunit: MKLM6_1985; succinate dehydrogenase iron-sulfur subunit: MKLM6_1986; succinate dehydrogenase cytochrome b subunit: MKLM6_1983; succinate dehydrogenase membrane anchor subunit: MKLM6_1984.
Step 9: Fumarate <=> (S)-Malate. (S)-Malate <=> Fumarate + H2O (R01082, EC 4.2.1.2). Catalysed by fumarate hydratase, class I: MKLM6_0402.
Step 10: (S)-Malate <=> Oxaloacetate. (S)-Malate + NAD+ <=> Oxaloacetate + NADH + H+ (R00342, EC 1.1.1.37). Catalysed by malate dehydrogenase: MKLM6_1851.

[Glycolysis, core module involving three-carbon compounds (module M00002, complete in this genome)]
Step 1: Glycerone phosphate <=> D-Glyceraldehyde 3-phosphate. D-Glyceraldehyde 3-phosphate <=> Glycerone phosphate (R01015, EC 5.3.1.1). Catalysed by triosephosphate isomerase (TIM): MKLM6_1025.
Step 2: D-Glyceraldehyde 3-phosphate <=> 3-Phospho-D-glyceroyl phosphate. D-Glyceraldehyde 3-phosphate + Orthophosphate + NAD+ <=> 3-Phospho-D-glyceroyl phosphate + NADH + H+ (R01061, EC 1.2.1.12). Catalysed by glyceraldehyde 3-phosphate dehydrogenase (phosphorylating): MKLM6_1361, MKLM6_3600.
Step 3: 3-Phospho-D-glyceroyl phosphate <=> 3-Phospho-D-glycerate. ATP + 3-Phospho-D-glycerate <=> ADP + 3-Phospho-D-glyceroyl phosphate (R01512, EC 2.7.2.3). Catalysed by phosphoglycerate kinase: MKLM6_0798.
Step 4: 3-Phospho-D-glycerate <=> 2-Phospho-D-glycerate. 2-Phospho-D-glycerate <=> 3-Phospho-D-glycerate (R01518, EC 5.4.2.12). Catalysed by 2,3-bisphosphoglycerate-independent phosphoglycerate mutase: MKLM6_2771.
Step 5: 2-Phospho-D-glycerate <=> Phosphoenolpyruvate. 2-Phospho-D-glycerate <=> Phosphoenolpyruvate + H2O (R00658, EC 4.2.1.11). Catalysed by enolase 1/2/3: MKLM6_0889.
Step 6: Phosphoenolpyruvate => Pyruvate. ATP + Pyruvate <=> ADP + Phosphoenolpyruvate (R00200, EC 2.7.1.40). Catalysed by pyruvate kinase: MKLM6_1362.

[Entner-Doudoroff pathway, glucose-6P => glyceraldehyde-3P + pyruvate (module M00008, complete in this genome)]
Step 1: beta-D-Glucose 6-phosphate => D-Glucono-1,5-lactone 6-phosphate. Reaction R02736 (MKLM6_2894, MKLM6_3579), as in step 1 of module M00004.
Step 2: D-Glucono-1,5-lactone 6-phosphate => 6-Phospho-D-gluconate. Reaction R02035 (MKLM6_2895), as in step 2 of module M00004.
Step 3: 6-Phospho-D-gluconate => 2-Dehydro-3-deoxy-6-phospho-D-gluconate. 6-Phospho-D-gluconate <=> 2-Dehydro-3-deoxy-6-phospho-D-gluconate + H2O (R02036, EC 4.2.1.12). Catalysed by phosphogluconate dehydratase: MKLM6_2896.
Step 4: 2-Dehydro-3-deoxy-6-phospho-D-gluconate <=> D-Glyceraldehyde 3-phosphate + Pyruvate (R05605, EC 4.1.2.14). Catalysed by 2-dehydro-3-deoxyphosphogluconate aldolase / (4S)-4-hydroxy-2-oxoglutarate aldolase: MKLM6_2898.

[Glycine cleavage system (module M00621, complete in this genome)]
Step 1: Glycine + Lipoylprotein <=> [Protein]-S8-aminomethyldihydrolipoyllysine + CO2 (R03425, EC 1.4.4.2). Catalysed by glycine cleavage system P protein (glycine dehydrogenase): MKLM6_1053.
Step 2: [Protein]-S8-aminomethyldihydrolipoyllysine + Tetrahydrofolate <=> Dihydrolipoylprotein + 5,10-Methylenetetrahydrofolate + Ammonia (R04125, EC 2.1.2.10). Catalysed by glycine cleavage system T protein (aminomethyltransferase): MKLM6_1054.
Step 3: Dihydrolipoylprotein => Lipoylprotein. Dihydrolipoylprotein + NAD+ <=> Lipoylprotein + NADH + H+ (R03815, EC 1.8.1.4). Catalysed by dihydrolipoyl dehydrogenase: MKLM6_0165.
Step 4: From the substrate of step 2: Glycine + Tetrahydrofolate => Ammonia + 5,10-Methylenetetrahydrofolate. Glycine + Tetrahydrofolate + NAD+ <=> 5,10-Methylenetetrahydrofolate + Ammonia + CO2 + NADH + H+ (R01221, EC 1.4.1.27). Catalysed by glycine cleavage system P protein (glycine dehydrogenase): MKLM6_1053; dihydrolipoyl dehydrogenase: MKLM6_0165; glycine cleavage system T protein (aminomethyltransferase): MKLM6_1054; glycine cleavage system H protein: MKLM6_3805.

[Serine biosynthesis, glycerate-3P => serine (module M00020, complete in this genome)]
Step 1: 3-Phospho-D-glycerate => 3-Phosphonooxypyruvate. 3-Phospho-D-glycerate + NAD+ <=> 3-Phosphonooxypyruvate + NADH + H+ (R01513, EC 1.1.1.95). Catalysed by D-3-phosphoglycerate dehydrogenase / 2-oxoglutarate reductase: MKLM6_0764.
Step 2: 3-Phosphonooxypyruvate => O-Phospho-L-serine. O-Phospho-L-serine + 2-Oxoglutarate <=> 3-Phosphonooxypyruvate + L-Glutamate (R04173, EC 2.6.1.52). Catalysed by phosphoserine aminotransferase: MKLM6_2128.
Step 3: O-Phospho-L-serine => L-Serine. O-Phospho-L-serine + H2O <=> L-Serine + Orthophosphate (R00582, EC 3.1.3.3). Catalysed by phosphoserine phosphatase: MKLM6_0765.

[Pentose phosphate pathway, archaea, fructose-6P => ribose-5P (module M00580, complete in this genome)]
Step 1: D-Fructose 6-phosphate <=> D-arabino-Hex-3-ulose 6-phosphate. D-arabino-Hex-3-ulose 6-phosphate <=> D-Fructose 6-phosphate (R05339, EC 5.3.1.27). Catalysed by 6-phospho-3-hexuloisomerase: MKLM6_0537.
Step 2: D-arabino-Hex-3-ulose 6-phosphate <=> D-Ribulose 5-phosphate. D-Ribulose 5-phosphate + Formaldehyde <=> D-arabino-Hex-3-ulose 6-phosphate (R05338, EC 4.1.2.43). Catalysed by 3-hexulose-6-phosphate synthase: MKLM6_0536, MKLM6_0590.
Step 3: D-Ribulose 5-phosphate <=> D-Ribose 5-phosphate. Reaction R01056 (MKLM6_0944), as in step 5 of module M00004.

[Pyruvate oxidation, pyruvate => acetyl-CoA (module M00307, complete in this genome)]
Step 1: Pyruvate + Thiamin diphosphate => 2-(alpha-Hydroxyethyl)thiamine diphosphate. Pyruvate + Thiamin diphosphate <=> 2-(alpha-Hydroxyethyl)thiamine diphosphate + CO2 (R00014, EC 1.2.4.1). Catalysed by pyruvate dehydrogenase E1 component: MKLM6_3923.
Step 2: 2-(alpha-Hydroxyethyl)thiamine diphosphate + Enzyme N6-(lipoyl)lysine <=> [Dihydrolipoyllysine-residue acetyltransferase] S-acetyldihydrolipoyllysine + Thiamin diphosphate (R03270, EC 1.2.4.1). Catalysed by pyruvate dehydrogenase E1 component: MKLM6_3923.
Step 3: [Dihydrolipoyllysine-residue acetyltransferase] S-acetyldihydrolipoyllysine => Acetyl-CoA + Enzyme N6-(dihydrolipoyl)lysine. Acetyl-CoA + Enzyme N6-(dihydrolipoyl)lysine <=> CoA + [Dihydrolipoyllysine-residue acetyltransferase] S-acetyldihydrolipoyllysine (R02569, EC 2.3.1.12). Catalysed by pyruvate dehydrogenase E2 component (dihydrolipoyllysine-residue acetyltransferase): MKLM6_3922.
Alternative to steps 1-3: Pyruvate => Acetyl-CoA. Pyruvate + CoA + NAD+ <=> Acetyl-CoA + CO2 + NADH + H+ (R00209, EC 1.2.1.104). Catalysed by pyruvate dehydrogenase E1 component: MKLM6_3923; dihydrolipoyl dehydrogenase: MKLM6_0165; pyruvate dehydrogenase E2 component (dihydrolipoyllysine-residue acetyltransferase): MKLM6_3922. Alternatively: 2 Reduced ferredoxin + Acetyl-CoA + CO2 + 2 H+ <=> 2 Oxidized ferredoxin + Pyruvate + CoA (R01196, EC 1.2.7.1). Catalysed by pyruvate-ferredoxin/flavodoxin oxidoreductase: MKLM6_3175. Alternatively: Pyruvate + CoA + Oxidized flavodoxin <=> Acetyl-CoA + CO2 + Reduced flavodoxin (R10866, EC 1.2.8.1). Catalysed by pyruvate-ferredoxin/flavodoxin oxidoreductase: MKLM6_3175.
Step 4: Enzyme N6-(dihydrolipoyl)lysine => Enzyme N6-(lipoyl)lysine. Reaction R07618 (MKLM6_0165), as in step 6 of module M00009.

[Cysteine biosynthesis, serine => cysteine (module M00021, complete in this genome)]
Step 1: L-Serine => O-Acetyl-L-serine. L-Serine + Acetyl-CoA <=> O-Acetyl-L-serine + CoA (R00586, EC 2.3.1.30). Catalysed by serine O-acetyltransferase: MKLM6_0906, MKLM6_2078, MKLM6_3240.
Step 2: O-Acetyl-L-serine + Hydrogen sulfide => L-Cysteine. O-Acetyl-L-serine + Hydrogen sulfide <=> L-Cysteine + Acetate (R00897, EC 2.5.1.47). Catalysed by cysteine synthase: MKLM6_2077, MKLM6_2101.

[Phosphate acetyltransferase-acetate kinase pathway, acetyl-CoA => acetate (module M00579, complete in this genome)]
Step 1: Acetyl-CoA <=> Acetyl phosphate. Acetyl-CoA + Orthophosphate <=> CoA + Acetyl phosphate (R00230, EC 2.3.1.8). Catalysed by phosphate acetyltransferase: MKLM6_1134.
Step 2: Acetyl phosphate <=> Acetate. ATP + Acetate <=> ADP + Acetyl phosphate (R00315, EC 2.7.2.1). Catalysed by acetate kinase: MKLM6_1132.

[Methane oxidation, methanotroph, methane => formaldehyde (module M00174, complete in this genome)]
Step 1: Methane => Methanol. Methane + Hydroquinone + Oxygen <=> Methanol + Quinone + H2O (R09518, EC 1.14.18.3). Catalysed by methane monooxygenase subunit A: MKLM6_3758, MKLM6_3997; methane/ammonia monooxygenase subunit B: MKLM6_3759, MKLM6_3996; methane/ammonia monooxygenase subunit C: MKLM6_3760, MKLM6_3998.
Step 2: Methanol => Formaldehyde. Methanol + 2 Ferricytochrome cL <=> Formaldehyde + 2 Ferrocytochrome cL + 2 H+ (R01146, EC 1.1.2.7). Catalysed by methanol dehydrogenase (cytochrome c) subunit 1: MKLM6_3210; methanol dehydrogenase (cytochrome c) subunit 2: MKLM6_3207.

[Reductive pentose phosphate cycle (Calvin cycle) (module M00165, partly present)]
Step 1: CO2 + D-Ribulose 1,5-bisphosphate => 3-Phospho-D-glycerate. Reaction R00024. No gene is listed for this step.
Step 2: 3-Phospho-D-glycerate <=> 3-Phospho-D-glyceroyl phosphate. Reaction R01512 (MKLM6_0798), as in step 3 of module M00002.
Step 3: 3-Phospho-D-glyceroyl phosphate <=> D-Glyceraldehyde 3-phosphate. Reaction R01061 (MKLM6_1361, MKLM6_3600), as in step 2 of module M00002.
Step 4: D-Glyceraldehyde 3-phosphate <=> Glycerone phosphate. Reaction R01015 (MKLM6_1025), as in step 1 of module M00002.
Step 5: D-Glyceraldehyde 3-phosphate + Glycerone phosphate <=> D-Fructose 1,6-bisphosphate. D-Fructose 1,6-bisphosphate <=> Glycerone phosphate + D-Glyceraldehyde 3-phosphate (R01068, EC 4.1.2.13). Catalysed by fructose-bisphosphate aldolase, class II: MKLM6_0541, MKLM6_3555.
Step 6: D-Fructose 1,6-bisphosphate => D-Fructose 6-phosphate. D-Fructose 1,6-bisphosphate + H2O <=> D-Fructose 6-phosphate + Orthophosphate (R00762, EC 3.1.3.11). Catalysed by fructose-1,6-bisphosphatase I: MKLM6_2204.
Step 7: D-Fructose 6-phosphate + D-Glyceraldehyde 3-phosphate <=> D-Erythrose 4-phosphate + D-Xylulose 5-phosphate. Reaction R01067 (MKLM6_0538, MKLM6_0591), as in step 8 of module M00004.
Step 8: D-Erythrose 4-phosphate + Glycerone phosphate => Sedoheptulose 1,7-bisphosphate. Sedoheptulose 1,7-bisphosphate <=> Glycerone phosphate + D-Erythrose 4-phosphate (R01829, EC 4.1.2.13). Catalysed by fructose-bisphosphate aldolase, class II: MKLM6_0541, MKLM6_3555.
Step 9: From the product of step 7: D-Erythrose 4-phosphate + D-Fructose 6-phosphate <=> Sedoheptulose 7-phosphate + D-Glyceraldehyde 3-phosphate. Reaction R08575 (MKLM6_0540), as in step 7 of module M00004.
Step 10: From the product of step 8: Sedoheptulose 1,7-bisphosphate => Sedoheptulose 7-phosphate. Reaction R01845. No gene is listed for this step.
Step 11: Sedoheptulose 7-phosphate + D-Glyceraldehyde 3-phosphate <=> D-Ribose 5-phosphate + D-Xylulose 5-phosphate. Reaction R01641 (MKLM6_0538, MKLM6_0591), as in step 6 of module M00004.
Step 12: D-Ribose 5-phosphate <=> D-Ribulose 5-phosphate. Reaction R01056 (MKLM6_0944), as in step 5 of module M00004.
Step 13: From the product of step 11: D-Xylulose 5-phosphate <=> D-Ribulose 5-phosphate. Reaction R01529 (MKLM6_2908), as in step 4 of module M00004.
Step 14: D-Ribulose 5-phosphate => D-Ribulose 1,5-bisphosphate. Reaction R01523. No gene is listed for this step.

[Glycolysis (Embden-Meyerhof pathway), glucose => pyruvate (module M00001, partly present)]
Step 1: alpha-D-Glucose => alpha-D-Glucose 6-phosphate. ATP + alpha-D-Glucose <=> ADP + alpha-D-Glucose 6-phosphate (R01786, EC 2.7.1.2). Catalysed by glucokinase: MKLM6_3713. Alternatively: Polyphosphate + alpha-D-Glucose <=> Polyphosphate + alpha-D-Glucose 6-phosphate (R02189, EC 2.7.1.63). Catalysed by polyphosphate glucokinase: MKLM6_4278.
Step 2: alpha-D-Glucose 6-phosphate <=> D-Fructose 6-phosphate. Reaction R13199 (MKLM6_3868), as in step 9 of module M00004.
Step 3: D-Fructose 6-phosphate => D-Fructose 1,6-bisphosphate. Reaction R00756 or R05805. No gene is listed for this step.
Step 4: D-Fructose 1,6-bisphosphate <=> Glycerone phosphate + D-Glyceraldehyde 3-phosphate. Reaction R01068 (MKLM6_0541, MKLM6_3555), as in step 5 of module M00165.
Step 5: Glycerone phosphate <=> D-Glyceraldehyde 3-phosphate. Reaction R01015 (MKLM6_1025), as in step 1 of module M00002.
Step 6: D-Glyceraldehyde 3-phosphate <=> 3-Phospho-D-glyceroyl phosphate. Reaction R01061 (MKLM6_1361, MKLM6_3600), as in step 2 of module M00002.
Step 7: 3-Phospho-D-glyceroyl phosphate <=> 3-Phospho-D-glycerate. Reaction R01512 (MKLM6_0798), as in step 3 of module M00002.
Step 8: 3-Phospho-D-glycerate <=> 2-Phospho-D-glycerate. Reaction R01518 (MKLM6_2771), as in step 4 of module M00002.
Step 9: 2-Phospho-D-glycerate <=> Phosphoenolpyruvate. Reaction R00658 (MKLM6_0889), as in step 5 of module M00002.
Step 10: Phosphoenolpyruvate => Pyruvate. Reaction R00200 (MKLM6_1362), as in step 6 of module M00002.

[Reductive citrate cycle (Arnon-Buchanan cycle) (module M00173, partly present)]
Step 1: Acetyl-CoA <=> Pyruvate. Reaction R01196 (MKLM6_3175), as in the alternative to steps 1-3 of module M00307. Alternatively: Reaction R10866 (MKLM6_3175), as in the alternative to steps 1-3 of module M00307.
Step 2: Pyruvate => Phosphoenolpyruvate. ATP + Pyruvate + H2O <=> AMP + Phosphoenolpyruvate + Orthophosphate (R00199, EC 2.7.9.2). Catalysed by pyruvate, water dikinase: MKLM6_2697. Alternatively: ATP + Pyruvate + Orthophosphate <=> AMP + Phosphoenolpyruvate + Diphosphate (R00206, EC 2.7.9.1). Catalysed by pyruvate, orthophosphate dikinase: MKLM6_2522.
Step 3: Phosphoenolpyruvate => Oxaloacetate. Orthophosphate + Oxaloacetate <=> H2O + Phosphoenolpyruvate + CO2 (R00345, EC 4.1.1.31). Catalysed by phosphoenolpyruvate carboxylase: MKLM6_2542.
Step 4: Oxaloacetate <=> (S)-Malate. Reaction R00342 (MKLM6_1851), as in step 10 of module M00009.
Step 5: (S)-Malate <=> Fumarate. Reaction R01082 (MKLM6_0402), as in step 9 of module M00009.
Step 6: Fumarate <=> Succinate. Reaction R02164 (MKLM6_1985, MKLM6_1986, MKLM6_1983, MKLM6_1984), as in step 8 of module M00009.
Step 7: Succinate <=> Succinyl-CoA. Reaction R00405 (MKLM6_3657, MKLM6_3656), as in step 7 of module M00009.
Step 8: Succinyl-CoA <=> 2-Oxoglutarate. Reaction R01197. No gene is listed for this step.
Step 9: 2-Oxoglutarate <=> Isocitrate. Reaction R00267 (MKLM6_4066), as in step 3 of module M00009.
Step 10: Isocitrate => cis-Aconitate. Reaction R01900 (MKLM6_2354), as in step 2 of module M00009.
Step 11: cis-Aconitate => Citrate. Reaction R01325 (MKLM6_2354), as in step 2 of module M00009.
Step 12: Citrate => (3S)-Citryl-CoA. Reaction R01322. No gene is listed for this step.
Step 13: (3S)-Citryl-CoA => Oxaloacetate + Acetyl-CoA. Reaction R00354. No gene is listed for this step.

[Formaldehyde assimilation, serine pathway (module M00346, partly present)]
Step 1: Glycine => L-Serine. 5,10-Methylenetetrahydrofolate + Glycine + H2O <=> Tetrahydrofolate + L-Serine (R00945, EC 2.1.2.1). Catalysed by glycine hydroxymethyltransferase: MKLM6_1848.
Step 2: L-Serine => Hydroxypyruvate. L-Serine + Glyoxylate <=> Hydroxypyruvate + Glycine (R00588, EC 2.6.1.45). Catalysed by alanine-glyoxylate transaminase / serine-glyoxylate transaminase / serine-pyruvate transaminase: MKLM6_1746.
Step 3: Hydroxypyruvate => D-Glycerate. Reaction R01388. No gene is listed for this step.
Step 4: D-Glycerate => 2-Phospho-D-glycerate. D-Glycerate + ATP <=> 2-Phospho-D-glycerate + ADP (R08572, EC 2.7.1.165). Catalysed by glycerate 2-kinase: MKLM6_1849.
Step 5: 2-Phospho-D-glycerate <=> Phosphoenolpyruvate. Reaction R00658 (MKLM6_0889), as in step 5 of module M00002.
Step 6: Phosphoenolpyruvate => Oxaloacetate. Reaction R00345 (MKLM6_2542), as in step 3 of module M00173.
Step 7: Oxaloacetate <=> (S)-Malate. Reaction R00342 (MKLM6_1851), as in step 10 of module M00009.
Step 8: (S)-Malate => L-Malyl-CoA. ATP + (S)-Malate + CoA <=> ADP + Orthophosphate + L-Malyl-CoA (R01256, EC 6.2.1.9). Catalysed by malate-CoA ligase subunit alpha: MKLM6_1754; malate-CoA ligase subunit beta: MKLM6_1753.
Step 9: L-Malyl-CoA <=> Glyoxylate. L-Malyl-CoA <=> Acetyl-CoA + Glyoxylate (R00473, EC 4.1.3.24). Catalysed by malyl-CoA/(S)-citramalyl-CoA lyase: MKLM6_1752.
Step 10: Glyoxylate => Glycine. Reaction R00588 (MKLM6_1746), as in step 2 of module M00346.

[Further reactions]
Acetyl-CoA => Malonyl-CoA. ATP + Acetyl-CoA + HCO3- <=> ADP + Orthophosphate + Malonyl-CoA (R00742, EC 6.4.1.2). Catalysed by acetyl-CoA carboxylase, biotin carboxylase subunit: MKLM6_1376; acetyl-CoA carboxylase carboxyl transferase subunit alpha: MKLM6_0882; acetyl-CoA carboxylase carboxyl transferase subunit beta: MKLM6_2493; acetyl-CoA carboxylase biotin carboxyl carrier protein: MKLM6_1375.
Propanoyl-CoA <=> L-erythro-3-Methylmalyl-CoA. Propanoyl-CoA + Glyoxylate <=> L-erythro-3-Methylmalyl-CoA (R00934, EC 4.1.3.24). Catalysed by malyl-CoA/(S)-citramalyl-CoA lyase: MKLM6_1752.
(3S)-Citramalyl-CoA <=> Acetyl-CoA + Pyruvate (R00237, EC 4.1.3.25). Catalysed by malyl-CoA/(S)-citramalyl-CoA lyase: MKLM6_1752.
Glyoxylate + L-Glutamate => 2-Oxoglutarate + Glycine. Glycine + 2-Oxoglutarate <=> Glyoxylate + L-Glutamate (R00372, EC 2.6.1.44). Catalysed by alanine-glyoxylate transaminase / serine-glyoxylate transaminase / serine-pyruvate transaminase: MKLM6_1746.
Glyoxylate => Glycine. L-Alanine + Glyoxylate <=> Pyruvate + Glycine (R00369, EC 2.6.1.44). Catalysed by alanine-glyoxylate transaminase / serine-glyoxylate transaminase / serine-pyruvate transaminase: MKLM6_1746.
(S)-Malate <=> Pyruvate. (S)-Malate + NAD+ <=> Pyruvate + CO2 + NADH + H+ (R00214, EC 1.1.1.38). Catalysed by malate dehydrogenase (oxaloacetate-decarboxylating): MKLM6_2881.
CO2 <=> Formylmethanofuran. Formylmethanofuran + 2 Oxidized ferredoxin + H2O <=> Methanofuran + 2 Reduced ferredoxin + CO2 + 2 H+ (R03015, EC 1.2.7.12). Catalysed by formylmethanofuran dehydrogenase subunit A: MKLM6_0658; formylmethanofuran dehydrogenase subunit B: MKLM6_0659; formylmethanofuran dehydrogenase subunit C: MKLM6_0652.
Formylmethanofuran => 5-Formyl-5,6,7,8-tetrahydromethanopterin. Formylmethanofuran + 5,6,7,8-Tetrahydromethanopterin <=> Methanofuran + 5-Formyl-5,6,7,8-tetrahydromethanopterin (R03390, EC 2.3.1.101). Catalysed by formylmethanofuran--tetrahydromethanopterin N-formyltransferase: MKLM6_0653.
5-Formyl-5,6,7,8-tetrahydromethanopterin <=> 5,10-Methenyltetrahydromethanopterin. 5,10-Methenyltetrahydromethanopterin + H2O <=> 5-Formyl-5,6,7,8-tetrahydromethanopterin + H+ (R03464, EC 3.5.4.27). Catalysed by methenyltetrahydromethanopterin cyclohydrolase: MKLM6_1778.
Acetate => Acetyl-CoA. ATP + Acetate + CoA <=> AMP + Diphosphate + Acetyl-CoA (R00235, EC 6.2.1.1). Catalysed by acetyl-CoA synthetase: MKLM6_2189.
Formate + Tetrahydrofolate => 10-Formyltetrahydrofolate. Tetrahydrofolate + Formate + ATP <=> ADP + Orthophosphate + 10-Formyltetrahydrofolate (R00943, EC 6.3.4.3). Catalysed by formate--tetrahydrofolate ligase: MKLM6_0264, MKLM6_2042.
10-Formyltetrahydrofolate => 5,10-Methenyltetrahydrofolate. 5,10-Methenyltetrahydrofolate + H2O <=> 10-Formyltetrahydrofolate + H+ (R01655, EC 3.5.4.9). Catalysed by methenyltetrahydrofolate cyclohydrolase: MKLM6_2999.
Trimethylamine => 2-(Methylthio)ethanesulfonate. Trimethylamine + Coenzyme M <=> 2-(Methylthio)ethanesulfonate + Dimethylamine (R09124, EC 2.1.1.247, 2.1.1.250). Catalysed by trimethylamine corrinoid protein: MKLM6_3727.
D-Ribose 5-phosphate <=> 5-Phospho-alpha-D-ribose 1-diphosphate. ATP + D-Ribose 5-phosphate <=> AMP + 5-Phospho-alpha-D-ribose 1-diphosphate (R01049, EC 2.7.6.1). Catalysed by ribose-phosphate pyrophosphokinase: MKLM6_3639.
(Z)-But-2-ene-1,2,3-tricarboxylate <=> (2S,3R)-3-Hydroxybutane-1,2,3-tricarboxylate. (2S,3R)-3-Hydroxybutane-1,2,3-tricarboxylate <=> (Z)-But-2-ene-1,2,3-tricarboxylate + H2O (R04425, EC 4.2.1.99). Catalysed by aconitate hydratase 2 / 2-methylisocitrate dehydratase: MKLM6_2354.
Crotonoyl-CoA => Butanoyl-CoA. Butanoyl-CoA + NAD+ <=> Crotonoyl-CoA + NADH + H+ (R01171, EC 1.3.1.44). Catalysed by enoyl-[acyl-carrier protein] reductase / trans-2-enoyl-CoA reductase (NAD+): MKLM6_0304.
2-Oxoglutarate => Succinyl-CoA. 2-Oxoglutarate + CoA + NAD+ <=> Succinyl-CoA + CO2 + NADH + H+ (R08549, EC 1.2.1.105). Catalysed by 2-oxoglutarate dehydrogenase E1 component: MKLM6_2471; dihydrolipoyl dehydrogenase: MKLM6_0165; 2-oxoglutarate dehydrogenase E2 component (dihydrolipoamide succinyltransferase): MKLM6_2472.
alpha-D-Glucose 6-phosphate <=> beta-D-Fructose 6-phosphate (R02740, EC 5.3.1.9). Catalysed by glucose-6-phosphate isomerase: MKLM6_3868.
L-Serine => Ammonia + Pyruvate. L-Serine <=> Pyruvate + Ammonia (R00220, EC 4.3.1.17, 4.3.1.19). Catalysed by L-serine dehydratase: MKLM6_4277; threonine dehydratase: MKLM6_2044.
Formylmethanofuran => Formate. Formylmethanofuran + H2O <=> Formate + Methanofuran (R08060, EC 1.2.7.12). Catalysed by formylmethanofuran dehydrogenase subunit A: MKLM6_0658; formylmethanofuran dehydrogenase subunit B: MKLM6_0659; formylmethanofuran dehydrogenase subunit C: MKLM6_0652.
Formate => CO2. Formate + NAD+ <=> H+ + CO2 + NADH (R00519, EC 1.17.1.9). Catalysed by formate dehydrogenase: MKLM6_1648; formate dehydrogenase major subunit: MKLM6_3306, MKLM6_3480; formate dehydrogenase iron-sulfur subunit: MKLM6_3479; formate dehydrogenase subunit delta: MKLM6_3307, MKLM6_3482; formate dehydrogenase subunit gamma: MKLM6_3478.
5,10-Methylenetetrahydromethanopterin => 5,10-Methenyltetrahydromethanopterin. 5,10-Methylenetetrahydromethanopterin + NADP+ <=> 5,10-Methenyltetrahydromethanopterin + NADPH (R08059, EC 1.5.1.-). Catalysed by methylene-tetrahydromethanopterin dehydrogenase: MKLM6_3243, MKLM6_3244.
Formaldehyde => 5,10-Methylenetetrahydromethanopterin. 5,6,7,8-Tetrahydromethanopterin + Formaldehyde <=> 5,10-Methylenetetrahydromethanopterin + H2O (R08058, EC 4.2.1.147). Catalysed by 5,6,7,8-tetrahydromethanopterin hydro-lyase: MKLM6_1265, MKLM6_1781, MKLM6_3742.
D-Glucono-1,5-lactone => D-Gluconic acid. D-Glucono-1,5-lactone + H2O <=> D-Gluconic acid (R01519, EC 3.1.1.17). Catalysed by gluconolactonase: MKLM6_1608, MKLM6_1614.

[Modules complete in this genome]
Serine biosynthesis, glycerate-3P => serine (M00020)
Cysteine biosynthesis, serine => cysteine (M00021)
Citrate cycle, first carbon oxidation, oxaloacetate => 2-oxoglutarate (M00010)
Citrate cycle, second carbon oxidation, 2-oxoglutarate => oxaloacetate (M00011)
Glycolysis, core module involving three-carbon compounds (M00002)
Pentose phosphate pathway (Pentose phosphate cycle) (M00004)
PRPP biosynthesis, ribose-5P => PRPP (M00005)
Pentose phosphate pathway, oxidative phase, glucose-6P => ribulose-5P (M00006)
Pentose phosphate pathway, non-oxidative phase, fructose-6P => ribose-5P (M00007)
Entner-Doudoroff pathway, glucose-6P => glyceraldehyde-3P + pyruvate (M00008)
Citrate cycle (TCA cycle, Krebs cycle) (M00009)
Glycine cleavage system (M00621)
Phosphate acetyltransferase-acetate kinase pathway, acetyl-CoA => acetate (M00579)
Pentose phosphate pathway, archaea, fructose-6P => ribose-5P (M00580)
Methane oxidation, methanotroph, methane => formaldehyde (M00174)
CAM (Crassulacean acid metabolism), dark (M00168)
Pyruvate oxidation, pyruvate => acetyl-CoA (M00307)
